GCA_000165735.1 (dienerlab/2026_strain_course): S-methyl-5-thio-alpha-D-ribose 1-phosphate degradation II
Organism: an organism or community that the file does not name
5 reactions and 4 genes.

1. O-acetyl-L-homoserine:methanethiol 3-amino-3-carboxypropyltransferase, EC 2.5.1.49
   MTTL + O-Acetyl-L-homoserine => H+ + L-Methionine + Acetate  (cytosol)
   Genes: GL538187_1_14 or GL538208_1_68

2. O-acetyl-L-homoserine:hydrogen sulfide S-(3-amino-3-carboxypropyl)transferase, EC 2.5.1.49
   O-Acetyl-L-homoserine + H2S => Homocysteine + Acetate  (cytosol)
   Genes: GL538187_1_14 or GL538208_1_68

3. 5-Methylthio-5-deoxy-D-ribose-1-phosphate ketol-isomerase, EC 5.3.1.23
   methylthioribose-1-phosphate <=> methylthioribulose-1-phosphate  (cytosol)
   Genes: GL538208_1_560

4. O3-acetyl-L-serine:thiosulfate 2-amino-2-carboxyethyltransferase (reducing, L-cysteine-forming), EC 2.5.1.49
   O-Acetyl-L-serine + H2S2O3 + trdrd => H+ + Acetate + L-Cysteine + Sulfite + trdox  (cytosol)
   Genes: GL538177_1_91 or GL538187_1_14 or GL538208_1_68

5. S-methyl-5-thioribose-1-phosphate isomerase, EC 5.3.1.23
   5-Deoxyribose-1-phosphate <=> 5-deoxy-D-ribulose-1-phosphate-c0  (cytosol)
   Genes: GL538208_1_560

Genes: GL538187_1_14, GL538208_1_68, GL538208_1_560, GL538177_1_91